Path2Models BMID000000140884: Pyrimidine metabolism
Organism: Synechococcus elongatus (strain PCC 7942)
44 reactions and 40 genes.
The model assigns no subsystems; reactions are grouped by the KEGG pathway of their KEGG reaction, so a group may be only a fragment of its pathway. Arrows are two-way because the pipeline did not curate directions.

reaction | equation | compartment | EC | gene rule | PMID
ATP:UMP phosphotransferase | UDP + ADP ⇌ ATP + UMP(2-) | intracellular | 2.7.4.14, 2.7.4.22, 2.7.4.25, 2.7.4.4 | Synpcc7942_0506 or Synpcc7942_1151 | -
UMP:diphosphate phospho-alpha-D-ribosyltransferase | uracil + 5-phosphoribosyl diphosphate ⇌ diphosphate(3-) + UMP(2-) | intracellular | 2.4.2.9 | Synpcc7942_1319 or Synpcc7942_1715 | -
Orotidine-5'-phosphate:diphosphate phospho-alpha-D-ribosyl-transferase | orotate + 5-phosphoribosyl diphosphate ⇌ diphosphate(3-) + orotidine 5'-phosphate(3-) | intracellular | 2.4.2.10 | Synpcc7942_2592 | -
orotidine-5'-phosphate carboxy-lyase (UMP-forming) | H(+) + orotidine 5'-phosphate(3-) ⇌ CO(2) + UMP(2-) | intracellular | 4.1.1.23 | Synpcc7942_2569 | -
Uridine 5'-monophosphate phosphohydrolase | H2O + UMP(2-) ⇌ uridine + phosphate | intracellular | 3.1.3.1, 3.1.3.2, 3.1.3.25, 3.1.3.31, 3.1.3.5, 3.1.4.16 | Synpcc7942_2063 | -
Cytidine aminohydrolase | H(+) + H2O + cytidine ⇌ NH4(+) + uridine | intracellular | 3.5.4.5 | Synpcc7942_2140 | -
CTP aminohydrolase | H(+) + H2O + CTP(3-) ⇌ UTP (3-) + NH4(+) | intracellular | 3.5.4.13 | Synpcc7942_0717 or Synpcc7942_1900 | -
UTP:ammonia ligase (ADP-forming) | 2 H(+) + CTP(3-) + ADP + phosphate ⇌ UTP (3-) + NH4(+) + ATP | intracellular | 6.3.4.2 | Synpcc7942_1954 | -
Cytosine aminohydrolase | H(+) + H2O + cytosine ⇌ NH4(+) + uracil | intracellular | 3.5.4.1 | Synpcc7942_0568 | -
dCTP aminohydrolase | H(+) + H2O + dCTP(3-) ⇌ NH4(+) + dUTP(3-) | intracellular | 3.5.4.13, 3.5.4.14 | Synpcc7942_0717 or Synpcc7942_1900 | -
ATP:dUDP phosphotransferase | H(+) + ATP + dUDP ⇌ dUTP(3-) + ADP | intracellular | 2.7.4.6 | Synpcc7942_2497 | -
dUTP nucleotidohydrolase | H2O + dUTP(3-) ⇌ H(+) + diphosphate(3-) + dUMP | intracellular | 3.6.1.19, 3.6.1.23 | Synpcc7942_1266 or Synpcc7942_1493 | -
5,10-methylenetetrahydrofolate,NADPH:dUMP C-methyltransferase | H(+) + (6R)-5,10-methylenetetrahydrofolate + dUMP + NADPH ⇌ dTMP + NADP(+) + (6S)-5,6,7,8-tetrahydrofolate | intracellular | 2.1.1.148 | Synpcc7942_1044 | -
ATP:dTMP phosphotransferase | dTDP + ADP ⇌ dTMP + ATP | intracellular | 2.7.4.12, 2.7.4.9 | Synpcc7942_0093 | -
Thymidylate 5'-phosphohydrolase | H2O + dTMP ⇌ thymidine + phosphate | intracellular | 3.1.3.35, 3.1.3.5 | Synpcc7942_2063 | -
NADPH:oxidized-thioredoxin oxidoreductase | H(+) + thioredoxin disulfide + NADPH ⇌ thioredoxin + NADP(+) | intracellular | 1.6.4.5, 1.8.1.9 | Synpcc7942_0623 | -
2'-Deoxyuridine 5'-diphosphate:oxidized-thioredoxin 2'-oxidoreductase | thioredoxin + UDP ⇌ thioredoxin disulfide + H2O + dUDP | intracellular | 1.17.4.1 | Synpcc7942_1609 | -
ATP:dUMP phosphotransferase | dUDP + ADP ⇌ dUMP + ATP | intracellular | 2.7.4.14, 2.7.4.22, 2.7.4.25, 2.7.4.4, 2.7.4.9, 2.7.4.- | Synpcc7942_0093 | -
2'-Deoxycytidine diphosphate:oxidized-thioredoxin 2'-oxidoreductase | thioredoxin + CDP ⇌ thioredoxin disulfide + H2O + dCDP | intracellular | 1.17.4.1 | Synpcc7942_1609 | -
ATP:dCDP phosphotransferase | H(+) + ATP + dCDP ⇌ dCTP(3-) + ADP | intracellular | 2.7.4.6 | Synpcc7942_2497 | -
Deoxycytidine triphosphate:DNA deoxynucleotidyltransferase (DNA-directed) | diphosphate(3-) + DNA ⇌ dCTP(3-) + DNA | intracellular | 2.7.7.7 | Synpcc7942_0001 or Synpcc7942_0094 or Synpcc7942_0194 or Synpcc7942_0251 or Synpcc7942_0405 or Synpcc7942_0570 or Synpcc7942_0912 or Synpcc7942_2199 | -
deoxythymidine triphosphate:DNA deoxynucleotidyltransferase (DNA-directed) | diphosphate(3-) + DNA ⇌ dTTP(3-) + DNA | intracellular | 2.7.7.7 | Synpcc7942_0001 or Synpcc7942_0094 or Synpcc7942_0194 or Synpcc7942_0251 or Synpcc7942_0405 or Synpcc7942_0570 or Synpcc7942_0912 or Synpcc7942_2199 | -
ATP:dTDP phosphotransferase | H(+) + dTDP + ATP ⇌ dTTP(3-) + ADP | intracellular | 2.7.4.6 | Synpcc7942_2497 | -
ATP:dCMP phosphotransferase | dCDP + ADP ⇌ dCMP(2-) + ATP | intracellular | 2.7.4.14, 2.7.4.25, 2.7.4.- | Synpcc7942_1151 | -
2'-Deoxycytidine 5'-monophosphate phosphohydrolase | H2O + dCMP(2-) ⇌ 2'-deoxycytidine + phosphate | intracellular | 3.1.3.-, 3.1.3.5 | Synpcc7942_2063 | -
Deoxycytidine aminohydrolase | H(+) + H2O + 2'-deoxycytidine ⇌ NH4(+) + 2'-deoxyuridine | intracellular | 3.5.4.14, 3.5.4.5 | Synpcc7942_2140 | -
5-Methylcytosine aminohydrolase | H(+) + H2O + 5-methylcytosine ⇌ NH4(+) + thymine | intracellular | 3.5.4.1 | Synpcc7942_0568 | -
dCDP nucleotidohydrolase | H2O + dCDP ⇌ H(+) + dCMP(2-) + phosphate | intracellular | 3.6.1.12, 3.6.1.15, 3.6.1.19, 3.6.1.6, 3.6.1.9 | Synpcc7942_1151 | -
UTP:RNA uridylyltransferase | diphosphate(3-) + A 3'-phosphopolynucleotide ⇌ UTP (3-) + A 3'-phosphopolynucleotide | intracellular | 2.7.7.48, 2.7.7.52, 2.7.7.6 | Synpcc7942_1522 or Synpcc7942_1523 or Synpcc7942_1524 or Synpcc7942_1710 or Synpcc7942_2209 | -
polyribonucleotide:phosphate uridylyltransferase | UDP + A 3'-phosphopolynucleotide ⇌ A 3'-phosphopolynucleotide + phosphate | intracellular | 2.7.7.8 | Synpcc7942_2440 | -
CTP:RNA cytidylyltransferase (DNA-directed) | A 3'-phosphopolynucleotide + CTP(3-) ⇌ diphosphate(3-) + A 3'-phosphopolynucleotide | intracellular | 2.7.7.48, 2.7.7.6 | Synpcc7942_1522 or Synpcc7942_1523 or Synpcc7942_1524 or Synpcc7942_1710 or Synpcc7942_2209 | -
polyribonucleotide:phosphate cytidylyltransferase | CDP + A 3'-phosphopolynucleotide ⇌ A 3'-phosphopolynucleotide + phosphate | intracellular | 2.7.7.8 | Synpcc7942_2440 | -
Uridine triphosphate pyrophosphohydrolase | H(+) + diphosphate(3-) + UMP(2-) ⇌ UTP (3-) + H2O | intracellular | 3.1.3.31, 3.1.4.1, 3.6.1.19, 3.6.1.23, 3.6.1.8, 3.6.1.9 | Synpcc7942_1266 or Synpcc7942_1493 | -
ATP:UDP phosphotransferase | H(+) + UDP + ATP ⇌ UTP (3-) + ADP | intracellular | 2.7.4.6 | Synpcc7942_2497 | -
UTP:L-glutamine amido-ligase (ADP-forming) | 2 H(+) + CTP(3-) + ADP + L-glutamate + phosphate ⇌ UTP (3-) + H2O + ATP + L-glutamine zwitterion | intracellular | 6.3.4.2 | Synpcc7942_1954 | -
hydrogen-carbonate:L-glutamine amido-ligase (ADP-forming, carbamate-phosphorylating) | H2O + 2 ATP + L-glutamine zwitterion + bicarbonate ⇌ 2 H(+) + carbamoyl phosphate(2-) + 2 ADP + L-glutamate + phosphate | intracellular | 6.3.5.5 | Synpcc7942_0711 or Synpcc7942_2122 | -
carbamoyl-phosphate:L-aspartate carbamoyltransferase | H(+) + N-carbamoyl-L-aspartate(2-) + phosphate ⇌ carbamoyl phosphate(2-) + L-aspartate(1-) | intracellular | 2.1.3.2 | Synpcc7942_0670 | -
(S)-dihydroorotate:fumarate oxidoreductase | orotate + succinate(2-) ⇌ (S)-dihydroorotate + fumarate(2-) | intracellular | 1.3.98.1 | Synpcc7942_0290 or Synpcc7942_2385 | -
(S)-dihydroorotate amidohydrolase | H2O + (S)-dihydroorotate ⇌ H(+) + N-carbamoyl-L-aspartate(2-) | intracellular | 3.5.2.3 | Synpcc7942_0486 or Synpcc7942_0488 | -
(S)-dihydroorotate:quinone oxidoreductase | orotate + a quinol ⇌ a quinone + (S)-dihydroorotate | intracellular | 1.3.5.2 | Synpcc7942_0290 or Synpcc7942_2385 | -
(S)-dihydroorotate:NAD+ oxidoreductase | H(+) + NADH(2-) + orotate ⇌ (S)-dihydroorotate + NAD(+) | intracellular | 1.3.1.14, 1.3.3.2, 1.3.99.11 | Synpcc7942_0290 or Synpcc7942_2385 | -
ATP:CDP phosphotransferase | H(+) + CDP + ATP ⇌ CTP(3-) + ADP | intracellular | 2.7.4.3, 2.7.4.6 | Synpcc7942_2497 | -
ATP:CMP phosphotransferase | CDP + ADP ⇌ ATP + CMP | intracellular | 2.7.4.14, 2.7.4.25, 2.7.4.3 | Synpcc7942_1151 | -
Cytidine-5'-monophosphate phosphohydrolase | H2O + CMP ⇌ cytidine + phosphate | intracellular | 3.1.3.1, 3.1.3.2, 3.1.3.5 | Synpcc7942_2063 | -

Genes: Synpcc7942_1609, Synpcc7942_0506, Synpcc7942_1151, Synpcc7942_1044, Synpcc7942_0711, Synpcc7942_2122, Synpcc7942_0670, Synpcc7942_0486, Synpcc7942_0488, Synpcc7942_0290, Synpcc7942_2385, Synpcc7942_2592, Synpcc7942_2440, Synpcc7942_1522, Synpcc7942_1523, Synpcc7942_1524, Synpcc7942_1710, Synpcc7942_2209, Synpcc7942_2497, Synpcc7942_0717, Synpcc7942_1900, Synpcc7942_1954, Synpcc7942_1319, Synpcc7942_1715, Synpcc7942_2063, Synpcc7942_2140, Synpcc7942_0568, Synpcc7942_0623, Synpcc7942_0001, Synpcc7942_0094, Synpcc7942_0194, Synpcc7942_0251, Synpcc7942_0405, Synpcc7942_0570, Synpcc7942_0912, Synpcc7942_2199, Synpcc7942_0093, Synpcc7942_2569, Synpcc7942_1266, Synpcc7942_1493